C_beijerinckii_13821 (DriesClose/Validation-PaRMMoSaHN): poly-hydroxy fatty acids biosynthesis
Organism: an organism or community that the file does not name
5 reactions and 1 gene.

reaction | equation | compartment | EC | gene rule | PMID
rxn04074_c0: ethylene oxide hydrolase | H2O + Ethylene oxide → 1,2-Ethanediol | cytosol | 3.3.2.10 | EGBHEG_12575 | -
rxn04911_c0: 14,15-EET hydrolase | H2O + 14,15-EET ⇌ 14,15-DHET | cytosol | 3.3.2.10 | EGBHEG_12575 | -
rxn04912_c0: 11,12-EET hydrolase | H2O + 11,12-EET ⇌ 11,12-DHET | cytosol | 3.3.2.10 | EGBHEG_12575 | -
rxn04913_c0: 8,9-EET hydrolase | H2O + 8,9-EET ⇌ 8,9-DHET | cytosol | 3.3.2.10 | EGBHEG_12575 | -
rxn04914_c0: 5,6-EET hydrolase | H2O + 5,6-EET ⇌ 5,6-DHET | cytosol | 3.3.2.10 | EGBHEG_12575 | -